De Novo Triacylglycerol Biosynthesis TG(20:4(5Z,8Z,11Z,14Z)/22:5(7Z,10Z,13Z,16Z,19Z)/24:1(15Z)) (SMP0092132, PW093153)

Organism: Rattus norvegicus
Category: Metabolic

Description
A triglyceride (TG, triacylglycerol, TAG, or triacylglyceride) is an ester derived from glycerol and three fatty acids. Triglycerides are the main constituents of body fat in humans and other animals, as well as vegetable fat. They are also present in the blood to enable the bidirectional transference of adipose fat and blood glucose from the liver, and are a major component of human skin oils (Wikipedia). De novo biosynthesis of triglycerides is also known as the phosphatidic acid pathway, and it is mainly associated with the liver and adipose tissue. All membrane-localized enzymes are coloured dark green in the image. First, dihydroxyacetone phosphate (or glycerone phosphate) from glycolysis is used by the cytosolic enzyme glycerol-3-phosphate dehydrogenase [NAD(+)] to synthesize sn-glycerol 3-phosphate. Second, the mitochondrial outer membrane enzyme glycerol-3-phosphate acyltransferase esterifies an acyl-group to the sn-1 position of sn-glycerol 3-phosphate to form 1-acyl-sn-glycerol 3-phosphate (lysophosphatidic acid or LPA). The next three steps are localized to the endoplasmic reticulum membrane. The enzyme 1-acyl-sn-glycerol-3-phosphate acyltransferase converts LPA into phosphatidic acid (1,2-diacyl-sn-glycerol 3-phosphate) by esterifying an acyl-group to the sn-2 position of the glycerol backbone. Next, magnesium-dependent phosphatidate phosphatase catalyzes the conversion of phosphatidic acid into diacylglycerol. Last, the enzyme diacylglycerol O-acyltransferase synthesizes triacylglycerol from diacylglycerol and a fatty acyl-CoA.

Reactions
1. NADH + Dihydroxyacetone phosphate + Hydrogen Ion => NAD + Glycerol 3-phosphate; catalysed by Glycerol-3-phosphate dehydrogenase [NAD(+)], cytoplasmic (Gpd1l)
2. Arachidonyl-CoA + Glycerol 3-phosphate => Coenzyme A + LPA(20:4(5Z,8Z,11Z,14Z)/0:0); catalysed by Glycerol-3-phosphate acyltransferase 2, mitochondrial (Gpat2)
3. Transport: LPA(20:4(5Z,8Z,11Z,14Z)/0:0) [Mitochondrial Outer Membrane] => LPA(20:4(5Z,8Z,11Z,14Z)/0:0) [Endoplasmic Reticulum Membrane]
4. Clupanodonoyl-CoA + LPA(20:4(5Z,8Z,11Z,14Z)/0:0) => Coenzyme A + PA(20:4(5Z,8Z,11Z,14Z)/22:5(7Z,10Z,13Z,16Z,19Z)); catalysed by 1-acylglycerol-3-phosphate O-acyltransferase 1
5. Water + PA(20:4(5Z,8Z,11Z,14Z)/22:5(7Z,10Z,13Z,16Z,19Z)) => DG(20:4(5Z,8Z,11Z,14Z)/22:5(7Z,10Z,13Z,16Z,19Z)/0:0) + Phosphate; catalysed by Lipin 2
6. Nervonoyl-CoA + DG(20:4(5Z,8Z,11Z,14Z)/22:5(7Z,10Z,13Z,16Z,19Z)/0:0) => Coenzyme A + TG(20:4(5Z,8Z,11Z,14Z)/22:5(7Z,10Z,13Z,16Z,19Z)/24:1(15Z)); catalysed by Diacylglycerol O-acyltransferase (Dgat1)

Linked pathways
Glycolysis via Dihydroxyacetone phosphate

Proteins
Glycerol-3-phosphate dehydrogenase [NAD(+)] (Gpd1l, D3ZAP9); Glycerol-3-phosphate acyltransferase 2, mitochondrial (Gpat2, D3ZI76); 1-acylglycerol-3-phosphate O-acyltransferase 1; Lipin 2; Diacylglycerol O-acyltransferase 1 (Dgat1, Q9ERM3)

Metabolites
Arachidonyl-CoA; Clupanodonoyl-CoA; Coenzyme A; DG(20:4(5Z,8Z,11Z,14Z)/22:5(7Z,10Z,13Z,16Z,19Z)/0:0); Dihydroxyacetone phosphate; Glycerol 3-phosphate; Hydrogen Ion; LPA(20:4(5Z,8Z,11Z,14Z)/0:0); NAD; NADH; Nervonoyl-CoA; PA(20:4(5Z,8Z,11Z,14Z)/22:5(7Z,10Z,13Z,16Z,19Z)); Phosphate; TG(20:4(5Z,8Z,11Z,14Z)/22:5(7Z,10Z,13Z,16Z,19Z)/24:1(15Z)); Water